# Nucleotide metabolism - Helicobacter pylori oki422
KEGG pathway hpyf01232
Organism: Helicobacter pylori oki422 (Prokaryotes > Bacteria > Campylobacterota > Helicobacter)
Genes are placed on KEGG's reference pathway by orthology. The organism may not use every step.
Class: Pathway map

## Deoxyribonucleotide biosynthesis, ADP/GDP/CDP/UDP => dATP/dGTP/dCTP/dUTP (module M00053, complete in this genome)
1. ADP => dADP. dADP + Thioredoxin disulfide + H2O <=> Thioredoxin + ADP (R02017, EC 1.17.4.1). Catalysed by ribonucleoside-diphosphate reductase alpha chain: HPOKI422_03625; ribonucleoside-diphosphate reductase beta chain: HPOKI422_05740.
2. dADP <=> dATP. ATP + dADP <=> ADP + dATP (R01137, EC 2.7.4.6). Catalysed by nucleoside-diphosphate kinase: ndk (HPOKI422_01280).
3. New starting compound: GDP => dGDP. dGDP + Thioredoxin disulfide + H2O <=> GDP + Thioredoxin (R02019, EC 1.17.4.1). Catalysed by ribonucleoside-diphosphate reductase alpha chain: HPOKI422_03625; ribonucleoside-diphosphate reductase beta chain: HPOKI422_05740.
4. dGDP <=> dGTP. ATP + dGDP <=> ADP + dGTP (R01857, EC 2.7.4.6). Catalysed by nucleoside-diphosphate kinase: ndk.
5. New starting compound: CDP => dCDP. dCDP + Thioredoxin disulfide + H2O <=> Thioredoxin + CDP (R02024, EC 1.17.4.1). Catalysed by ribonucleoside-diphosphate reductase alpha chain: HPOKI422_03625; ribonucleoside-diphosphate reductase beta chain: HPOKI422_05740.
6. dCDP <=> dCTP. ATP + dCDP <=> ADP + dCTP (R02326, EC 2.7.4.6). Catalysed by nucleoside-diphosphate kinase: ndk.
7. New starting compound: UDP <=> dUDP. dUDP + Thioredoxin disulfide + H2O <=> Thioredoxin + UDP (R02018, EC 1.17.4.1). Catalysed by ribonucleoside-diphosphate reductase alpha chain: HPOKI422_03625; ribonucleoside-diphosphate reductase beta chain: HPOKI422_05740.
8. dUDP <=> dUTP. ATP + dUDP <=> ADP + dUTP (R02331, EC 2.7.4.6). Catalysed by nucleoside-diphosphate kinase: ndk.

## Pyrimidine deoxyribonucleotide biosynthesis, UDP => dTTP (module M00938, complete in this genome)
1. UDP <=> dUDP. Reaction R02018 (HPOKI422_03625, HPOKI422_05740), as in step 7 of module M00053.
2. dUDP <=> dUTP. Reaction R02331 (ndk), as in step 8 of module M00053.
3. dUTP => dUMP. dUTP + H2O <=> dUMP + Diphosphate (R02100, EC 3.6.1.23). Catalysed by dUTP diphosphatase: HPOKI422_02690.
4. dUMP => dTMP. 5,10-Methylenetetrahydrofolate + dUMP + NADPH + H+ <=> Tetrahydrofolate + dTMP + NADP+ (R06613, EC 2.1.1.148). Catalysed by thymidylate synthase (FAD): HPOKI422_07795.
5. dTMP => dTDP. ATP + dTMP <=> ADP + dTDP (R02094, EC 2.7.4.9). Catalysed by dTMP kinase: HPOKI422_07485.
6. dTDP <=> dTTP. ATP + dTDP <=> ADP + dTTP (R02093, EC 2.7.4.6). Catalysed by nucleoside-diphosphate kinase: ndk.

## Guanine ribonucleotide biosynthesis, IMP => GDP,GTP (module M00050, complete in this genome)
1. IMP => Xanthosine 5'-phosphate. IMP + NAD+ + H2O <=> Xanthosine 5'-phosphate + NADH + H+ (R01130, EC 1.1.1.205). Catalysed by IMP dehydrogenase: HPOKI422_02860.
2. Xanthosine 5'-phosphate => GMP. ATP + Xanthosine 5'-phosphate + Ammonia <=> AMP + Diphosphate + GMP (R01230, EC 6.3.5.2). Catalysed by GMP synthase (glutamine-hydrolysing): HPOKI422_05515. Alternatively: ATP + Xanthosine 5'-phosphate + L-Glutamine + H2O <=> AMP + Diphosphate + GMP + L-Glutamate (R01231, EC 6.3.5.2). Catalysed by GMP synthase (glutamine-hydrolysing): HPOKI422_05515.
3. GMP <=> GDP. ATP + GMP <=> ADP + GDP (R00332, EC 2.7.4.8). Catalysed by guanylate kinase: HPOKI422_01900.
4. GDP <=> GTP. ATP + GDP <=> ADP + GTP (R00330, EC 2.7.4.6). Catalysed by nucleoside-diphosphate kinase: ndk.

## Pyrimidine ribonucleotide biosynthesis, UMP => UDP/UTP,CDP/CTP (module M00052, complete in this genome)
1. UMP <=> UDP. ATP + UMP <=> ADP + UDP (R00158, EC 2.7.4.22). Catalysed by uridylate kinase: pyrH (HPOKI422_03130).
2. UDP <=> UTP. ATP + UDP <=> ADP + UTP (R00156, EC 2.7.4.6). Catalysed by nucleoside-diphosphate kinase: ndk.
3. UTP => CTP. ATP + UTP + Ammonia <=> ADP + Orthophosphate + CTP (R00571, EC 6.3.4.2). Catalysed by CTP synthase: pyrG (HPOKI422_02010). Alternatively: ATP + UTP + L-Glutamine + H2O <=> ADP + Orthophosphate + CTP + L-Glutamate (R00573, EC 6.3.4.2). Catalysed by CTP synthase: pyrG.
4. CTP <=> CDP. ATP + CDP <=> ADP + CTP (R00570, EC 2.7.4.6). Catalysed by nucleoside-diphosphate kinase: ndk.

## Adenine ribonucleotide biosynthesis, IMP => ADP,ATP (module M00049, complete in this genome)
1. IMP => N6-(1,2-Dicarboxyethyl)-AMP. GTP + IMP + L-Aspartate <=> GDP + Orthophosphate + N6-(1,2-Dicarboxyethyl)-AMP (R01135, EC 6.3.4.4). Catalysed by adenylosuccinate synthase: HPOKI422_01580.
2. N6-(1,2-Dicarboxyethyl)-AMP => AMP. N6-(1,2-Dicarboxyethyl)-AMP <=> Fumarate + AMP (R01083, EC 4.3.2.2). Catalysed by adenylosuccinate lyase: HPOKI422_05870.
3. AMP <=> ADP. ATP + AMP <=> 2 ADP (R00127, EC 2.7.4.3). Catalysed by adenylate kinase: HPOKI422_03925.
4. ADP <=> ATP. ATP + NDP <=> ADP + Nucleoside triphosphate (R00331, EC 2.7.4.6). Catalysed by nucleoside-diphosphate kinase: ndk.

## Guanine ribonucleotide degradation, GMP => Urate (module M00959, partly present)
1. GMP => Guanosine. GMP + H2O <=> Guanosine + Orthophosphate (R01227, EC 3.1.3.5). Catalysed by 5'/3'-nucleotidase: HPOKI422_04870.
2. Guanosine <=> Guanine. Guanosine + Orthophosphate <=> Guanine + alpha-D-Ribose 1-phosphate (R02147, EC 2.4.2.1). Catalysed by purine-nucleoside phosphorylase: deoD (HPOKI422_06245).
3. Guanine => Xanthine. Reaction R01676. No gene is listed for this step.
4. Xanthine => Urate. Reaction R02103 or R02107. No gene is listed for this step.

## Further reactions
* IMP => Inosine. IMP + H2O <=> Inosine + Orthophosphate (R01126, EC 3.1.3.5). Catalysed by 5'/3'-nucleotidase: HPOKI422_04870.
* AMP => Adenosine. AMP + H2O <=> Adenosine + Orthophosphate (R00183, EC 3.1.3.5). Catalysed by 5'/3'-nucleotidase: HPOKI422_04870.
* Inosine <=> Hypoxanthine. Inosine + Orthophosphate <=> Hypoxanthine + alpha-D-Ribose 1-phosphate (R01863, EC 2.4.2.1). Catalysed by purine-nucleoside phosphorylase: deoD.
* Adenine <=> AMP. AMP + Diphosphate <=> Adenine + 5-Phospho-alpha-D-ribose 1-diphosphate (R00190, EC 2.4.2.7). Catalysed by adenine phosphoribosyltransferase: HPOKI422_04155.
* GMP => IMP. IMP + Ammonia + NADP+ <=> GMP + NADPH + H+ (R01134, EC 1.7.1.7). Catalysed by GMP reductase: HPOKI422_02740.
* dGMP => Deoxyguanosine. dGMP + H2O <=> Deoxyguanosine + Orthophosphate (R01968, EC 3.1.3.5). Catalysed by 5'/3'-nucleotidase: HPOKI422_04870.
* Deoxyguanosine <=> Guanine. Deoxyguanosine + Orthophosphate <=> Guanine + 2-Deoxy-D-ribose 1-phosphate (R01969, EC 2.4.2.1). Catalysed by purine-nucleoside phosphorylase: deoD.
* Guanine => GMP. GMP + Diphosphate <=> Guanine + 5-Phospho-alpha-D-ribose 1-diphosphate (R01229, EC 2.4.2.22). Catalysed by xanthine phosphoribosyltransferase: HPOKI422_03360.
* dGMP <=> dGDP. ATP + dGMP <=> ADP + dGDP (R02090, EC 2.7.4.8). Catalysed by guanylate kinase: HPOKI422_01900.
* UMP => Uridine. UMP + H2O <=> Uridine + Orthophosphate (R00963, EC 3.1.3.5). Catalysed by 5'/3'-nucleotidase: HPOKI422_04870.
* CMP => Cytidine. CMP + H2O <=> Cytidine + Orthophosphate (R00511, EC 3.1.3.5). Catalysed by 5'/3'-nucleotidase: HPOKI422_04870.
* dUMP => dUDP. ATP + dUMP <=> ADP + dUDP (R02098, EC 2.7.4.9). Catalysed by dTMP kinase: HPOKI422_07485.
* dUMP => Deoxyuridine. dUMP + H2O <=> Deoxyuridine + Orthophosphate (R02102, EC 3.1.3.5). Catalysed by 5'/3'-nucleotidase: HPOKI422_04870.
* dCMP => Deoxycytidine. dCMP + H2O <=> Deoxycytidine + Orthophosphate (R01664, EC 3.1.3.5). Catalysed by 5'/3'-nucleotidase: HPOKI422_04870.
* dCTP => dUTP. dCTP + H2O <=> dUTP + Ammonia (R02325, EC 3.5.4.13). Catalysed by dCTP deaminase: HPOKI422_05700.
* dTMP => Thymidine. dTMP + H2O <=> Thymidine + Orthophosphate (R01569, EC 3.1.3.5). Catalysed by 5'/3'-nucleotidase: HPOKI422_04870.
* dTTP => dTMP. dTTP + H2O <=> dTMP + Diphosphate (R11323, EC 3.6.1.-). Catalysed by nucleoside triphosphate pyrophosphatase: HPOKI422_06605.
* Adenosine <=> Adenine. Adenosine + Orthophosphate <=> Adenine + alpha-D-Ribose 1-phosphate (R01561, EC 2.4.2.1). Catalysed by purine-nucleoside phosphorylase: deoD.
* Xanthine => Xanthosine 5'-phosphate. Xanthosine 5'-phosphate + Diphosphate <=> Xanthine + 5-Phospho-alpha-D-ribose 1-diphosphate (R02142, EC 2.4.2.22). Catalysed by xanthine phosphoribosyltransferase: HPOKI422_03360.
* Xanthosine 5'-phosphate => Xanthosine. Xanthosine 5'-phosphate + H2O <=> Xanthosine + Orthophosphate (R02719, EC 3.1.3.5). Catalysed by 5'/3'-nucleotidase: HPOKI422_04870.
* Xanthosine <=> Xanthine. Xanthosine + Orthophosphate <=> Xanthine + alpha-D-Ribose 1-phosphate (R02297, EC 2.4.2.1). Catalysed by purine-nucleoside phosphorylase: deoD.
* UTP => UMP. UTP + H2O <=> UMP + Diphosphate (R00662, EC 3.6.1.-). Catalysed by nucleoside triphosphate pyrophosphatase: HPOKI422_06605.
* CTP => CMP. CTP + H2O <=> CMP + Diphosphate (R00515, EC 3.6.1.-). Catalysed by nucleoside triphosphate pyrophosphatase: HPOKI422_06605.
* dIDP <=> dITP. ATP + dIDP <=> ADP + dITP (R03530, EC 2.7.4.6). Catalysed by nucleoside-diphosphate kinase: ndk.
* 2'-Deoxyinosine 5'-phosphate => Deoxyinosine. 2'-Deoxyinosine 5'-phosphate + H2O <=> Deoxyinosine + Orthophosphate (R12958, EC 3.1.3.5). Catalysed by 5'/3'-nucleotidase: HPOKI422_04870.
* Deoxyinosine <=> Hypoxanthine. Deoxyinosine + Orthophosphate <=> Hypoxanthine + 2-Deoxy-D-ribose 1-phosphate (R02748, EC 2.4.2.1). Catalysed by purine-nucleoside phosphorylase: deoD.
* IDP <=> ITP. ATP + IDP <=> ADP + ITP (R00722, EC 2.7.4.6). Catalysed by nucleoside-diphosphate kinase: ndk.
* dAMP <=> dADP. ATP + dAMP <=> ADP + dADP (R01547, EC 2.7.4.3). Catalysed by adenylate kinase: HPOKI422_03925.
* dAMP => Deoxyadenosine. dAMP + H2O <=> Deoxyadenosine + Orthophosphate (R02088, EC 3.1.3.5). Catalysed by 5'/3'-nucleotidase: HPOKI422_04870.
* Deoxyadenosine <=> Adenine. Deoxyadenosine + Orthophosphate <=> Adenine + 2-Deoxy-D-ribose 1-phosphate (R02557, EC 2.4.2.1). Catalysed by purine-nucleoside phosphorylase: deoD.

## Modules complete in this genome
* Adenine ribonucleotide biosynthesis, IMP => ADP,ATP (M00049)
* Guanine ribonucleotide biosynthesis, IMP => GDP,GTP (M00050)
* Pyrimidine ribonucleotide biosynthesis, UMP => UDP/UTP,CDP/CTP (M00052)
* Deoxyribonucleotide biosynthesis, ADP/GDP/CDP/UDP => dATP/dGTP/dCTP/dUTP (M00053)
* Pyrimidine deoxyribonucleotide biosynthesis, UDP => dTTP (M00938)
